Exchange/demand reaction in Staphylococcus aureus M0900
Subsystem of AGORA2 Staphylococcus aureus M0900, a genome-scale metabolic model of Staphylococcus aureus M0900, version 2.01. It holds 177 reactions and 112 genes.

1. Demand for ATP, Cytosolic
   ATP + H2O → ADP + H+ + phosphate  (cytosol)

2. DNA replication
   → DNA replication  (cytosol)
   Genes: B469_RS11105 and B469_RS17565 and B469_RS11460 and B469_RS17570 and B469_RS17550 and unknown gene and B469_RS06000 and B469_RS10545 and B469_RS11790 and B469_RS11910 and B469_RS13660 and (B469_RS05590 or B469_RS14515 or B469_RS07885) and unknown gene and B469_RS06050 and B469_RS09935 and B469_RS11465 and B469_RS12375 and B469_RS17545 and B469_RS10020 and B469_RS13665 and B469_RS12490 and B469_RS10540 and B469_RS09830

3. Protein biosynthesis
   → Protein biosynthesis  (cytosol)
   Genes: unknown gene and B469_RS05585 and B469_RS09455 and B469_RS12280 and B469_RS15185 and B469_RS09970 and B469_RS17585 and B469_RS15215 and (B469_RS11735 or B469_RS17955 or B469_RS10450) and B469_RS09955 and B469_RS17615 and B469_RS15225 and B469_RS12210 and B469_RS11015 and B469_RS13640 and B469_RS06345 and B469_RS12350 and B469_RS06435 and B469_RS12370 and B469_RS12570 and B469_RS17540 and B469_RS10135 and unknown gene and B469_RS12130 and B469_RS09180 and B469_RS12355 and B469_RS12765 and B469_RS15235 and B469_RS15110 and B469_RS08545 and B469_RS15270 and B469_RS09735 and B469_RS10050 and B469_RS13645 and B469_RS06175 and B469_RS09460 and B469_RS12620 and (B469_RS15205 or B469_RS10455) and B469_RS05595 and B469_RS15265 and B469_RS15240 and B469_RS15145 and B469_RS12200 and unknown gene and B469_RS15135 and B469_RS13635 and B469_RS11855 and B469_RS06080 and B469_RS06395 and B469_RS15195 and B469_RS06405 and (B469_RS06215 or B469_RS0102995) and B469_RS15150 and B469_RS15255 and B469_RS15250 and B469_RS15220 and B469_RS06355 and B469_RS15275 and B469_RS14630 and B469_RS12070 and B469_RS09845 and B469_RS15175 and B469_RS15190 and B469_RS15210 and B469_RS15105 and B469_RS15155 and B469_RS11905 and B469_RS06400 and B469_RS09885 and B469_RS12125 and B469_RS15260 and B469_RS06430 and B469_RS15180 and B469_RS15200 and B469_RS15230 and B469_RS15245 and B469_RS06735

4. RNA transcription
   → RNA transcription  (cytosol)
   Genes: B469_RS09930 and unknown gene and B469_RS06415 and B469_RS11785 and B469_RS10100 and B469_RS06420 and B469_RS17640 and unknown gene and B469_RS17535 and B469_RS11030 and B469_RS15140 and B469_RS09965 and B469_RS17645

Boundary reactions, cytosol, leaves the system: 4-Hydroxy-benzyl alcohol; 5-deoxyribose; 5-Methylthio-D-ribose; S-Adenosyl-4-methylthio-2-oxobutanoate; Hydroquinone; Sodium; Biotin; 5-Deoxyadenosine; teichuronic acid (GlcA + GalNac, 45 repeating unit).

Boundary reactions, cytosol, both ways: 4,5-dihydroxy-2,3-pentanedione; Produced biomass; Peptidoglycan polymer (n-1 subunits); Sulfur.

Boundary reactions, extracellular space, both ways: 2-Oxobutanoate; 5-Aminosalicylic Acid (Mesalamine); Acetate; N-Acetyl-5-Aminosalicylic Acid; Acetaldehyde; N-acetyl-D-glucosamine; N-Acetylisoniazid; N-acetylneuraminate; (R)-Acetoin; Adenine; Adenosine; Adenosylcobalamin; 2-Oxoglutarate; D-alanine; L-alanine; L-alanyl-L-aspartate; L-alanyl-L-glutamine; L-alanyl-L-glutamate; L-alanylglycine; L-alanyl-L-histidine; L-alanyl-L-leucine; L-alanyl-L-threonine; L-arabinose; Arbutin; L-arginine; Arsenobetaine; arsenite; arsenate; L-aspartate; Biotin; benzoate; Benzamide; calcium(2+); Cob(I)alamin; Cadmium; L-cysteinylglycine; Choline; Choline sulfate; Citrate; Chloride; Carbon dioxide; Co2+; L-Carnitine; crotonobetaine; Cu2+; L-cysteine; Cytidine; 2-deoxyadenosine; Deoxycytidine; Gemcitabine; 2,2-Difluorodeoxyuridine; Deoxyguanosine; Diacetyl; Deoxyinosine; 2-deoxy-D-ribose; Deoxyuridine; Ethanol; formaldehyde; Fe2+; Fe3+; Ferrichrome; Folate; Formate; D-Fructose; L-Fucose 1-phosphate; D-Glucose 6-phosphate; D-Galactose; galactitol; D-Glucosamine; gamma-butyrobetaine; D-glucose; D-gluconate; L-glutamine; L-glutamate; Glycine; Glycyl-L-asparagine; Glycyl-L-aspartate; glycine betaine; Glycerol; Glycerol 3-phosphate; Gly-Cys; Glycyl-L-glutamine; Glycyl-L-glutamate; Glycylleucine; Glycyl-L-methionine; Glycylphenylalanine; Glycylproline; Glycyl-L-tyrosine; proton; Water; Hydrogen sulfide; Hg2+; L-histidine; L-isoleucine; Inosine; Isoniazid; potassium; D-lactate; L-lactate; Lactose; L-leucine; L-lysine; L-malate; Maltose; Maltohexaose; maltotriose; D-Mannose; D-Mannose 6-phosphate; methanol; D-Methionine; L-methionine; L-methionyl-L-alanine; L-methionine-R-sulfoxide; L-Methionine Sulfoxide; magnesium; Mn2+; D-Mannitol; Menaquinone 7; Menaquinone 8; Sodium; Nicotinate; Nicotinamide; Ammonium; nickel; Nitrite; Nitrate; O2; Ornithine; Lead; Protoheme; hydrogenphosphate; Pimelate; (R)-Pantothenate; Diphosphate; L-proline; Putrescine; R406; R788 (Fostamatinib); D-ribose; Riboflavin; Salicin; D-glucitol; D-serine; L-serine; Siroheme; sulfate; Spermidine; Succinate; Sucrose; Thiamin.

Boundary reactions, extracellular space, both ways: Thymidine; trimethylamine; Trimethylamine N-oxide; Trehalose; uracil; Urea; Uridine; L-valine; Xanthine; Zinc.

Genes: B469_RS11105, B469_RS17565, B469_RS11460, B469_RS17570, B469_RS17550, B469_RS06000, B469_RS10545, B469_RS11790, B469_RS11910, B469_RS13660, B469_RS05590, B469_RS14515, B469_RS07885, B469_RS06050, B469_RS09935, B469_RS11465, B469_RS12375, B469_RS17545, B469_RS10020, B469_RS13665, B469_RS12490, B469_RS10540, B469_RS09830, B469_RS05585, B469_RS09455, B469_RS12280, B469_RS15185, B469_RS09970, B469_RS17585, B469_RS15215, B469_RS11735, B469_RS17955, B469_RS10450, B469_RS09955, B469_RS17615, B469_RS15225, B469_RS12210, B469_RS11015, B469_RS13640, B469_RS06345, B469_RS12350, B469_RS06435, B469_RS12370, B469_RS12570, B469_RS17540, B469_RS10135, B469_RS12130, B469_RS09180, B469_RS12355, B469_RS12765, B469_RS15235, B469_RS15110, B469_RS08545, B469_RS15270, B469_RS09735, B469_RS10050, B469_RS13645, B469_RS06175, B469_RS09460, B469_RS12620, B469_RS15205, B469_RS10455, B469_RS05595, B469_RS15265, B469_RS15240, B469_RS15145, B469_RS12200, B469_RS15135, B469_RS13635, B469_RS11855, B469_RS06080, B469_RS06395, B469_RS15195, B469_RS06405, B469_RS06215, B469_RS0102995, B469_RS15150, B469_RS15255, B469_RS15250, B469_RS15220, B469_RS06355, B469_RS15275, B469_RS14630, B469_RS12070, B469_RS09845, B469_RS15175, B469_RS15190, B469_RS15210, B469_RS15105, B469_RS15155, B469_RS11905, B469_RS06400, B469_RS09885, B469_RS12125, B469_RS15260, B469_RS06430, B469_RS15180, B469_RS15200, B469_RS15230, B469_RS15245, B469_RS06735, B469_RS09930, B469_RS06415, B469_RS11785, B469_RS10100, B469_RS06420, B469_RS17640, B469_RS17535, B469_RS11030, B469_RS15140, B469_RS09965, B469_RS17645